De Novo Triacylglycerol Biosynthesis TG(i-20:0/22:0/13:0) (SMP0040158, PW041062)

Organism: Homo sapiens
Category: Metabolite Pathway / Metabolic

Description:
A triglyceride (TG, triacylglycerol, TAG, or triacylglyceride) is an ester derived from glycerol and three fatty acids. Triglycerides are the main constituents of body fat in humans and other animals, as well as vegetable fat. They are also present in the blood to enable the bidirectional transference of adipose fat and blood glucose from the liver, and are a major component of human skin oils. (Wikipedia) De novo biosynthesis of triglycerides is also known as the phosphatidic acid pathway, and it is mainly associated with the liver and adipose tissue. All membrane-localized enzymes are coloured dark green in the image. First, dihydroxyacetone phosphate (or glycerone phosphate) from glycolysis is used by the cytosolic enzyme glycerol-3-phosphate dehydrogenase [NAD(+)] to synthesize sn-glycerol 3-phosphate. Second, the mitochondrial outer membrane enzyme glycerol-3-phosphate acyltransferase esterifies an acyl-group to the sn-1 position of sn-glycerol 3-phosphate to form 1-acyl-sn-glycerol 3-phosphate (lysophosphatidic acid or LPA). The next three steps are localized to the endoplasmic reticulum membrane. The enzyme 1-acyl-sn-glycerol-3-phosphate acyltransferase converts LPA into phosphatidic acid (1,2-diacyl-sn-glycerol 3-phosphate) by esterifying an acyl-group to the sn-2 position of the glycerol backbone. Next, magnesium-dependent phosphatidate phosphatase catalyzes the conversion of phosphatidic acid into diacylglycerol. Last, the enzyme diacylglycerol O-acyltransferase synthesizes triacylglycerol from diacylglycerol and a fatty acyl-CoA.

Proteins:
Glycerol-3-phosphate acyltransferase 1, mitochondrial (GPAM, Q9HCL2); Glycerol-3-phosphate dehydrogenase [NAD(+)], cytoplasmic (GPD1, P21695); 1-acyl-sn-glycerol-3-phosphate acyltransferase alpha (AGPAT1, Q99943); Diacylglycerol O-acyltransferase 1 (DGAT1, O75907); Phosphatidate phosphatase LPIN1 (LPIN1, Q14693)

Metabolites:
Coenzyme A; DG(i-20:0/22:0/0:0); Dihydroxyacetone phosphate; Docosanoyl-CoA; Glycerol 3-phosphate; Hydrogen Ion; Isoeicosanoyl-CoA; LPA(i-20:0/0:0); NAD; NADH; PA(i-20:0/22:0); Phosphate; TG(i-20:0/22:0/13:0); Tridecanoyl-CoA; Water

Reactions and transport:
1. NADH + Dihydroxyacetone phosphate + Hydrogen Ion => NAD + Glycerol 3-phosphate; catalyst: Glycerol-3-phosphate dehydrogenase [NAD(+)], cytoplasmic (GPD1)
2. Isoeicosanoyl-CoA + Glycerol 3-phosphate => Coenzyme A + LPA(i-20:0/0:0); catalyst: Glycerol-3-phosphate acyltransferase 1, mitochondrial (GPAM)
3. LPA(i-20:0/0:0) + Docosanoyl-CoA => Coenzyme A + PA(i-20:0/22:0); catalyst: 1-acyl-sn-glycerol-3-phosphate acyltransferase alpha (AGPAT1)
4. Water + PA(i-20:0/22:0) => DG(i-20:0/22:0/0:0) + Phosphate; catalyst: Phosphatidate phosphatase LPIN1 (LPIN1)
5. DG(i-20:0/22:0/0:0) + Tridecanoyl-CoA => Coenzyme A + TG(i-20:0/22:0/13:0); catalyst: Diacylglycerol O-acyltransferase 1 (DGAT1)

Linked pathways:
Glycolysis via Dihydroxyacetone phosphate

References:
PMID 18238778, PMID 21873652, PMID 16214399, PMID 8944226, PMID 24549054, PMID 7772607, PMID 14702039, PMID 17974005